Propanoate metabolism in Roseburia sp. CAG:197 (metagenomic species pangenome msp_0169)
Subsystem of Gut microbiome atlas model msp_0169, a genome-scale metabolic model of Roseburia sp. CAG:197 (metagenomic species pangenome msp_0169). It holds 10 reactions.
The model file names no subsystems; reactions are grouped by the subsystem or pathway that their identifiers have in BiGG, VMH, KEGG or MetaCyc, so a group may be only a fragment of its pathway.

- Methylisocitrate => Pyruvate + Succinate in the cytosol. (2S,3R)-3-Hydroxybutane-1,2,3-tricarboxylate pyruvate-lyase (EC 4.1.3.30), no gene assigned.
- Pyruvate + Malonyl-CoA <=> Acetyl-CoA + Oxaloacetate in the cytosol. Malonyl-CoA:pyruvate carboxyltransferase (EC 2.1.3.1), no gene assigned.
- CoA + Propionyladenylate => AMP + Propionyl-CoA in the cytosol. Propinol adenylate:CoA ligase (AMP-forming) (EC 6.2.1.1, 6.2.1.17), no gene assigned.
- Phosphate + H+ + Propionyl-CoA <=> CoA + Propionyl phosphate in the cytosol. acetyl-CoA:phosphate acetyltransferase (EC 2.3.1.8), no gene assigned.
- ADP + Propionyl phosphate => ATP + H+ + Propionate in the cytosol. ATP:acetate phosphotransferase (EC 2.7.2.1, 2.7.2.15), no gene assigned.
- NADH + H+ + 2-Oxobutyrate => NAD + 2-Hydroxybutyrate in the cytosol. 2-Hydroxybutyrate:NAD+ oxidoreductase (EC 1.1.1.27), no gene assigned.
- Glycerone-phosphate => Phosphate + H+ + 2-Oxopropanal in the cytosol. Glycerone-phosphate phospho-lyase (EC 4.2.3.3), no gene assigned.
- PPi + Propionyladenylate => ATP + H+ + Propionate in the cytosol. Propanoate:CoA ligase (AMP-forming) (EC 6.2.1.1, 6.2.1.17), no gene assigned.
- NADH + H+ + Propanal => NAD + Optal in the cytosol. Propane-1,3-diol:NAD+ 1-oxidoreductase (EC 1.1.1.202), no gene assigned.
- CoA + 2-Oxobutyrate => Formate + Propionyl-CoA in the cytosol. Acetyl-CoA:formate C-acetyltransferase (EC 2.3.1.54), no gene assigned.